One subsystem of 1108812.3 (emmamglass/ProbioticsAndWomensHealth), a genome-scale metabolic model of Mycobacterium longobardum: 8 reactions and 12 genes.
The model file names no subsystems; reactions are grouped by the subsystem or pathway that their identifiers have in BiGG, VMH, KEGG or MetaCyc, so a group may be only a fragment of its pathway.
Identifiers like net:Neut_0908 are KEGG genes, often of other species, which seem to stand in for this genome's matching genes.

reaction | equation | compartment | EC | gene rule | PMID
Udp-N-Acetylmuramoyl-L-Alanyl-D-Glutamyl-L-Lysine:Alanyl-D-Alanine Ligase (Adp-Forming) | UDP-N-acetylmuramoyl-L-alanyl-D-glutamyl-L-lysine + ATP + Ala-Ala <-> UDP-N-acetylmuramoyl-L-alanyl-D-glutamyl-L-lysyl-D-alanyl-D-alanine + ADP + Phosphate + H+ | cytosol | 6.3.2.10 | net:Neut_0908 or mmin:MMIN_33520 or hmo:HM1_1592 or halk:CUU95_12670 | -
Undecaprenyl-diphosphate phosphohydrolase | Bactoprenyl diphosphate + H2O -> Undecaprenylphosphate + Phosphate + 2 H+ | cytosol | 3.6.1.27 | cari:FNU76_10650 or mjd:JDM601_1767 or cbb:CLD_0401 or lpl:lp_1315 or lzy:LZ3411_1495 | -
Udpmurac(Oyl-L-Ala-D-Gamma-Glu-L-Lys-D-Ala-D-Ala):Undecaprenyl-Phosphate Phospho-N-Acetylmuramoyl-Pentapeptide-Transferase | UDPMurAc(oyl-L-Ala-D-gamma-Glu-L-Lys-D-Ala-D-Ala) + Undecaprenylphosphate <-> MurAc(oyl-L-Ala-D-gamma-Glu-L-Lys-D-Ala-D-Ala)-diphospho- undecaprenol + UMP | cytosol | 2.7.8.13 | mmin:MMIN_33530 | -
Udp-N-Acetylmuramoyl-L-Alanyl-Gamma-D-Glutamyl-Meso-2,6-Diaminopimeloyl-D-Alanyl-D-Alanine:Undecaprenyl-Phosphate Phospho-N-Acetylmuramoyl-Pentapeptide-Transferase | Undecaprenylphosphate + UDP-N-acetylmuramoyl-L-alanyl-D-glutamyl-6-carboxy-L-lysyl-D-alanyl- D-alanine <-> UMP + Undecaprenyl-diphospho-N-acetylmuramoyl-L-alanyl-D-glutamyl-meso-2-6-diaminopimeloyl-D-alanyl-D-alanine | cytosol | 2.7.8.13 | mmin:MMIN_33530 | -
Udp-N-Acetyl-D-Glucosamine:Undecaprenyl-Diphospho-N-Acetylmuramoyl-L-Alanyl-Gamma-D-Glutamyl-Meso-2,6-Diaminopimeloyl-D-Alanyl-D-Alanine 4-Beta-N-Acetylglucosaminlytransferase | Undecaprenyl-diphospho-N-acetylmuramoyl-L-alanyl-D-glutamyl-meso-2-6-diaminopimeloyl-D-alanyl-D-alanine + UDP-N-acetylglucosamine <-> Undecaprenyl-diphospho-N-acetylmuramoyl--N-acetylglucosamine-L-ala-D-glu-meso-2-6-diaminopimeloyl-D-ala-D-ala + UDP | cytosol | 2.4.1.227 | lxy:O159_16300 or mmin:MMIN_33560 | -
Udp-N-Acetyl-D-Glucosamine:N-Acetyl-Alpha-D-Muramyl(Oyl-L-Ala-Gamma-D-Glu-L-Lys-D-Ala-D-Ala)-Diphosphoundecaprenol 4-Beta-N-Acetylglucosaminlytransferase | MurAc(oyl-L-Ala-D-gamma-Glu-L-Lys-D-Ala-D-Ala)-diphospho- undecaprenol + UDP-N-acetylglucosamine <-> Undecaprenyl-diphospho-N-acetylmuramoyl-(N-acetylglucosamine)-L-alanyl-gamma-D-glutamyl-L-lysyl-D-alanyl-D-alanine + UDP | cytosol | 2.4.1.227 | lxy:O159_16300 or mmin:MMIN_33560 | -
UDP-N-acetylmuramoyl-L-alanyl-D-glutamate:L-lysine ligase | ATP + L-Lysine + UDP-N-acetylmuramoyl-L-alanyl-D-glutamate -> UDP-N-acetylmuramoyl-L-alanyl-gamma-D-glutamyl-L-lysine + ADP + Phosphate + H+ | cytosol | 6.3.2.7 | - | -
UDP-N-acetylmuramoyl-L-alanyl-D-glutamyl-L-lysine:alanyl-D-alanine | UDP-N-acetylmuramoyl-L-alanyl-gamma-D-glutamyl-L-lysine + ATP + Ala-Ala -> UDPMurAc(oyl-L-Ala-D-gamma-Glu-L-Lys-D-Ala-D-Ala) + ADP + Phosphate + H+ | cytosol | 6.3.2.10 | - | -

Genes: net:Neut_0908, mmin:MMIN_33520, hmo:HM1_1592, halk:CUU95_12670, cari:FNU76_10650, mjd:JDM601_1767, cbb:CLD_0401, lpl:lp_1315, lzy:LZ3411_1495, lxy:O159_16300, mmin:MMIN_33560, mmin:MMIN_33530

Subsystem: Peptidoglycan biosynthesis